Model Exported from COBRA Toolbox (pwendering/COMMIT), a genome-scale metabolic model of an organism or community that the file does not name: subsystems with one or two reactions
The model file names no subsystems; reactions are grouped by the subsystem or pathway that their identifiers have in BiGG, VMH, KEGG or MetaCyc, so a group may be only a fragment of its pathway.

superpathway of phospholipid biosynthesis I (bacteria)
- Glycerol 3-phosphate + Palmitoyl-CoA (n-C16:0CoA) → CoA + 1-palmitoyl-sn-glycerol 3-phosphate in the cytosol. 3-glycerophosphate acyltransferase, encoded by Soil750|Soil750.peg.774.

L-phenylalanine degradation VI (Stickland reaction)
- trans-cinnamate + ETF-Reduced → H+ + Phenylpropanoate + ETF-Oxidized in the cytosol. RXN-19882_c, encoded by Soil750|Soil750.peg.5681.

coenzyme B/coenzyme M regeneration V (formate-dependent)
- CoB-CoM heterodisulfide + 2 Formate + 4 Oxidized ferredoxin → 2 CO2 + coenzyme M + coenzyme B + 4 Reduced ferredoxin in the cytosol. RXN-18529_c, encoded by Soil750|Soil750.peg.2582 or Soil750|Soil750.peg.2882 or Soil750|Soil750.peg.4618 or Soil750|Soil750.peg.6196.

Butanoate metabolism
- CoA + ATP + Butyrate → Diphosphate + AMP + Butanoyl-CoA in the cytosol. Butanoate:CoA ligase (AMP-forming), encoded by Soil750|Soil750.peg.5433.

ectoine degradation
- H2O + L-Aspartate 4-semialdehyde + NAD+ → 2 H+ + NADH + L-Aspartate in the cytosol. L-Aspartate-4-semialdehyde:NAD+ oxidoreductase, encoded by Soil750|Soil750.peg.3522 or Soil750|Soil750.peg.2517 or Soil750|Soil750.peg.7209 or Soil750|Soil750.peg.1188 or Soil750|Soil750.peg.1192 or Soil750|Soil750.peg.1657 or Soil750|Soil750.peg.1392.